Sulfur Metabolism (Ethanesulfonate) (SMP0441582)

Organism: Acinetobacter calcoaceticus PHEA-2
Category: Metabolite Pathway / Metabolic
Propagated by homology from SMP0000942

Summary:
The sulfur metabolism pathway starts in three possible ways. The first is the uptake of sulfate through an active transport reaction via a sulfate transport system containing an ATP-binding protein which hydrolyses ATP. Sulfate is converted by the sulfate adenylyltransferase enzymatic complex to adenosine phosphosulfate through the addition of adenine from a molecule of ATP, along with one phosphate group. Adenosine phosphosulfate is further converted to phoaphoadenosine phosphosulfate through an ATP hydrolysis and dehydrogenation reaction by the adenylyl-sulfate kinase. Phoaphoadenosine phosphosulfate is finally dehydrogenated and converted to sulfite by phosphoadenosine phosphosulfate reductase. This reaction requires magnesium, and adenosine 3',5'-diphosphate is the bi-product. A thioredoxin is also oxidized. Sulfite can also be produced from the dehydrogenation of cyanide along with the conversion of thiosulfate to thiocyanate by the thiosulfate sulfurtransferase enzymatic complex. Sulfite next undergoes a series of reactions that lead to the production of pyruvic acid, which is a precursor for pathways such as gluconeogenesis. The first reaction in this series is the conversion of sulfite to hydrogen sulfide through hygrogenation and the deoxygenation of sulfite to form a water molecule. The reaction is catalyzed by the sulfite reductase [NADPH] flavoprotein alpha and beta components. Siroheme, 4Fe-4S, flavin mononucleotide, and FAD function as cofactors or prosthetic groups. Hydrogen sulfide next undergoes dehydrogenation in a reversible reaction to form L-Cysteine and acetic acid, via the cysteine synthase complex and the coenzyme pyridoxal 5'-phosphate. L-Cysteine is dehydrogenated and converted to 2-aminoacrylic acid (a bronsted acid) and hydrogen sulfide(which may be reused) by a larger enzymatic complex composed of cysteine synthase A/B, protein malY, cystathionine-β-lyase, and tryptophanase, along with the coenzyme pyridoxal 5'-phosphate. 2-aminoacrylic acid isomerizes to 2-iminopropanoate, which along with a water molecule and a hydrogen ion is lastly converted to pyruvic acid and ammonium in a spontaneous fashion. The second possible initial starting point for sulfur metabolism is the import of taurine(an alternate sulfur source) into the cytoplasm via the taurine ABC transporter complex. Taurine, oxoglutaric acid, and oxygen are converted to sulfite by the alpha-ketoglutarate-dependent taurine dioxygenase. Carbon dioxide, succinic acid, and aminoacetaldehyde are bi-products of this reaction. Sulfite next enters pyruvic acid synthesis as already described. The third variant of sulfur metabolism starts with the import of an alkyl sulfate, in this case 1-butanesulfonate, into the cytoplasm via an aliphatic sulfonate ABC transporter complex which hydrolyses ATP. 1-butanesulfonate is dehydrogenated and along with oxygen is converted to sulfite and betaine aldehyde by the FMNH2-dependent alkanesulfonate monooxygenase enzyme. Water and flavin mononucleotide(which is used in a subsequent reaction as a prosthetic group) are also produced. Sulfite is next converted to pyruvic acid by the process already described.